One subsystem of AGORA2 Escherichia coli KTE116, a genome-scale metabolic model of Escherichia coli KTE116, version 2.01: 6 reactions and 7 genes.

- formaldehyde + D-ribulose 5-phosphate(2-) ⇌ D-arabino-6-Phospho-hex-3-ulose in the cytosol. D-arabino-3-Hexulose 6-phosphate formaldehyde-lyase (EC 4.1.2.43), encoded by A1Y3_RS06625. MetaNetX MNXR5933.
- D-arabino-6-Phospho-hex-3-ulose ⇌ D-Fructose 6-phosphate in the cytosol. 6-phospho-3-hexuloisomerase (EC 5.3.1.27), encoded by A1Y3_RS06620 or (A1Y3_RS01540 or WP_001149573.1). MetaNetX MNXR85335.
- alpha,beta-Dihydroxyethyl-ThDP + formaldehyde ⇌ glycerone + H+ + Thiamine diphosphate in the cytosol. alpha,beta-Dihydroxyethyl-TPP:formaldehyde glycolaldehydetransferase, encoded by WP_000006832.1.
- formaldehyde + D-xylulose 5-phosphate(2-) ⇌ glycerone + Glyceraldehyde 3-phosphate in the cytosol. D-Xylulose-5-phosphate:formaldehyde glycolaldehydetransferase, encoded by WP_000006832.1.
- hydroxymethylglutathione + NAD+ ⇌ S-formylglutathionate(1-) + H+ + NADH in the cytosol. formaldehyde dehydrogenase (EC 1.1.1, 1.1.1.284), encoded by WP_000842102.1 or A1Y3_RS19225. MetaNetX MNXR2062.
- S-(hydroxymethyl)glutathione(1-) + NADP+ ⇌ S-formylglutathionate(1-) + H+ + NADPH in the cytosol. S-(hydroxymethyl)glutathione:NADP+ oxidoreductase (EC 1.1.1.284), encoded by A1Y3_RS19225 or WP_000842102.1. MetaNetX MNXR8605.

Subsystem: Methane metabolism